A KEGG organism pathway
Organism: Rhizobium sp. C104 (Prokaryotes > Bacteria > Alphaproteobacteria > Rhizobium)
The steps and any description are KEGG's general ones. This genome's genes are matched to them by orthology.
Only part of this genome's gene assignments is listed here.

Reaction sequence 1 (genes listed for only part of it):
1. L-Glutamate => L-Glutamyl-tRNA(Glu). tRNA(Glu) + L-Glutamate + ATP <=> L-Glutamyl-tRNA(Glu) + Diphosphate + AMP (R05578, EC 6.1.1.17). Catalysed by glutamyl-tRNA synthetase: gltX (MF410_21980).
2. L-Glutamyl-tRNA(Glu) => (S)-4-Amino-5-oxopentanoate. Reaction R04109.
3. (S)-4-Amino-5-oxopentanoate => 5-Aminolevulinate. Reaction R02272.
4. 5-Aminolevulinate => Porphobilinogen. 2 5-Aminolevulinate <=> Porphobilinogen + 2 H2O (R00036, EC 4.2.1.24). Catalysed by porphobilinogen synthase: hemB (MF410_11320).
5. Porphobilinogen => Hydroxymethylbilane. 4 Porphobilinogen + H2O <=> Hydroxymethylbilane + 4 Ammonia (R00084, EC 2.5.1.61). Catalysed by hydroxymethylbilane synthase: hemC (MF410_20600).
6. Hydroxymethylbilane => Uroporphyrinogen III. Reaction R03165.
7. Uroporphyrinogen III => Coproporphyrinogen III. Uroporphyrinogen III <=> Coproporphyrinogen III + 4 CO2 (R03197, EC 4.1.1.37). Catalysed by uroporphyrinogen decarboxylase: hemE (MF410_19445).
8. Coproporphyrinogen III => Protoporphyrinogen IX. Coproporphyrinogen III + Oxygen <=> Protoporphyrinogen IX + 2 CO2 + 2 H2O (R03220, EC 1.3.3.3). Catalysed by coproporphyrinogen III oxidase: hemF (MF410_02945). Alternatively: Coproporphyrinogen III + 2 S-Adenosyl-L-methionine <=> Protoporphyrinogen IX + 2 CO2 + 2 L-Methionine + 2 5'-Deoxyadenosine (R06895, EC 1.3.98.3). Catalysed by oxygen-independent coproporphyrinogen III oxidase: hemN (MF410_32680).
9. Protoporphyrinogen IX => Protoporphyrin. Reaction R03222 or R09489 or R12605.
10. Protoporphyrin => Heme. Reaction R00310.

Further reactions:
Uroporphyrinogen III => Precorrin 2. 2 S-Adenosyl-L-methionine + Uroporphyrinogen III <=> 2 S-Adenosyl-L-homocysteine + Precorrin 2 (R03194, EC 2.1.1.107). Catalysed by uroporphyrin-III C-methyltransferase: cobA (MF410_06200).
Cobalt-precorrin 4 => Cobalt-precorrin 5A. Cobalt-precorrin 4 + S-Adenosyl-L-methionine <=> Cobalt-precorrin 5A + S-Adenosyl-L-homocysteine (R05810, EC 2.1.1.271). Catalysed by precorrin-4/cobalt-precorrin-4 C11-methyltransferase: cobM (MF410_26500).
Cobalt-dihydro-precorrin 6 => Cobalt-precorrin 7. Cobalt-dihydro-precorrin 6 + S-Adenosyl-L-methionine <=> Cobalt-precorrin 7 + S-Adenosyl-L-homocysteine + CO2 (R07774, EC 2.1.1.196). Catalysed by precorrin-6B C5,15-methyltransferase / cobalt-precorrin-6B C5,C15-methyltransferase: cbiE (MF410_26505).
Cobalt-precorrin 7 => Cobalt-precorrin 8. Cobalt-precorrin 7 + S-Adenosyl-L-methionine <=> Cobalt-precorrin 8 + S-Adenosyl-L-homocysteine (R07775, EC 2.1.1.289). Catalysed by precorrin-6B C5,15-methyltransferase / cobalt-precorrin-6B C5,C15-methyltransferase: cbiE.
Precorrin 3A => Precorrin 3B. Precorrin 3A + Oxygen + NADH + H+ <=> Precorrin 3B + NAD+ + H2O (R05217, EC 1.14.13.83). Catalysed by precorrin-3B synthase: cobG (MF410_26530).
Precorrin 4 => Precorrin 5. S-Adenosyl-L-methionine + Precorrin 4 <=> S-Adenosyl-L-homocysteine + Precorrin 5 (R05181, EC 2.1.1.133). Catalysed by precorrin-4/cobalt-precorrin-4 C11-methyltransferase: cobM.
Precorrin 5 => Precorrin 6X. Precorrin 6X + Acetate + S-Adenosyl-L-homocysteine <=> Precorrin 5 + S-Adenosyl-L-methionine + H2O (R05219, EC 2.1.1.152). Catalysed by precorrin-6A synthase: cobF (MF410_26535).
Precorrin 6Y => Precorrin 8X. 2 S-Adenosyl-L-methionine + Precorrin 6Y <=> 2 S-Adenosyl-L-homocysteine + Precorrin 8X + CO2 (R05149, EC 2.1.1.132). Catalysed by precorrin-6B C5,15-methyltransferase / cobalt-precorrin-6B C5,C15-methyltransferase: cbiE.
Hydrogenobyrinate a,c diamide => Cob(II)yrinate a,c diamide. Hydrogenobyrinate a,c diamide + Cobalt ion + ATP + H2O <=> Cob(II)yrinate a,c diamide + Orthophosphate + ADP + H+ (R05227, EC 6.6.1.2). Catalysed by cobaltochelatase CobT: cobT (MF410_21130).
Cob(II)yrinate a,c diamide => Adenosyl cobyrinate a,c diamide. 2 ATP + 2 Cob(II)yrinate a,c diamide + [Reduced NADPH---hemoprotein reductase] <=> 2 Triphosphate + 2 Adenosyl cobyrinate a,c diamide + [Oxidized NADPH---hemoprotein reductase] (R12184, EC 2.5.1.17). Catalysed by cob(I)alamin adenosyltransferase: cobO (MF410_06170).
Adenosyl cobyrinate hexaamide => Adenosyl cobinamide. ATP + Adenosyl cobyrinate hexaamide + (R)-1-Aminopropan-2-ol <=> ADP + Orthophosphate + Adenosyl cobinamide (R07302, EC 6.3.1.10). Catalysed by cobalamin biosynthesis protein CobC: cobD (MF410_06210).
Adenosyl cobyrinate hexaamide => Adenosyl cobinamide phosphate. Adenosyl cobyrinate hexaamide + D-1-Aminopropan-2-ol O-phosphate + ATP <=> Adenosyl cobinamide phosphate + ADP + Orthophosphate (R06529, EC 6.3.1.10). Catalysed by cobalamin biosynthesis protein CobC: cobD.
Glycine => 5-Aminolevulinate. Succinyl-CoA + Glycine <=> 5-Aminolevulinate + CoA + CO2 (R00830, EC 2.3.1.37). Catalysed by 5-aminolevulinate synthase: hemA (MF410_04420), hemA (MF410_20970).
Cob(I)yrinate a,c diamide => Adenosyl cobyrinate a,c diamide. Cob(I)yrinate a,c diamide + ATP <=> Adenosyl cobyrinate a,c diamide + Triphosphate (R05220, EC 2.5.1.17). Catalysed by cob(I)alamin adenosyltransferase: cobO.
Uroporphyrinogen I => Coproporphyrinogen I. Uroporphyrinogen I <=> Coproporphyrinogen I + 4 CO2 (R04972, EC 4.1.1.37). Catalysed by uroporphyrinogen decarboxylase: hemE.
Fe2+ => Fe3+. Oxygen + 4 Fe2+ + 4 H+ <=> 4 Fe3+ + 2 H2O (R00078, EC 1.16.3.1). Catalysed by bacterioferritin: bfr (MF410_19675).
Cob(I)alamin => Cobamide coenzyme. ATP + Cob(I)alamin <=> Triphosphate + Cobamide coenzyme (R01492, EC 2.5.1.17). Catalysed by cob(I)alamin adenosyltransferase: cobO.
Cobinamide => Adenosyl cobinamide. ATP + Cobinamide <=> Triphosphate + Adenosyl cobinamide (R07268, EC 2.5.1.17). Catalysed by cob(I)alamin adenosyltransferase: cobO.

The pathway described above: Porphyrin metabolism - Rhizobium sp. C104
KEGG pathway rhic00860
Class: Metabolism > Metabolism of cofactors and vitamins

Porphyrins are a group of chemical compounds with the backbone ring structure consisting of four linked pyrrole units. Metal complexes of porphyrins, as well as those of corrinoids with the one-carbon shorter ring structure, play important biological roles. They include iron-containing heme, magnesium-containing chlorophyll, nickel-containing coenzyme F430 and cobalt-containing cobamide (such as vitamin B12 coenzyme) as shown in this map.
